De Novo Triacylglycerol Biosynthesis TG(18:1(9Z)/14:0/20:3(8Z,11Z,14Z)) (PW141970)

Organism: Mus musculus
Category: Metabolic
Propagated by homology from PW034036

Summary:
A triglyceride (TG, triacylglycerol, TAG, or triacylglyceride) is an ester derived from glycerol and three fatty acids. Triglycerides are the main constituents of body fat in humans and other animals, as well as vegetable fat. They are also present in the blood to enable the bidirectional transference of adipose fat and blood glucose from the liver, and are a major component of human skin oils. (Wikipedia) De novo biosynthesis of triglycerides is also known as the phosphatidic acid pathway, and it is mainly associated with the liver and adipose tissue. All membrane-localized enzymes are coloured dark green in the image. First, dihydroxyacetone phosphate (or glycerone phosphate) from glycolysis is used by the cytosolic enzyme glycerol-3-phosphate dehydrogenase [NAD(+)] to synthesize sn-glycerol 3-phosphate. Second, the mitochondrial outer membrane enzyme glycerol-3-phosphate acyltransferase esterifies an acyl-group to the sn-1 position of sn-glycerol 3-phosphate to form 1-acyl-sn-glycerol 3-phosphate (lysophosphatidic acid or LPA). The next three steps are localized to the endoplasmic reticulum membrane. The enzyme 1-acyl-sn-glycerol-3-phosphate acyltransferase converts LPA into phosphatidic acid (1,2-diacyl-sn-glycerol 3-phosphate) by esterifying an acyl-group to the sn-2 position of the glycerol backbone. Next, magnesium-dependent phosphatidate phosphatase catalyzes the conversion of phosphatidic acid into diacylglycerol. Last, the enzyme diacylglycerol O-acyltransferase synthesizes triacylglycerol from diacylglycerol and a fatty acyl-CoA.

Proteins:
Glycerol-3-phosphate dehydrogenase [NAD(+)], cytoplasmic (Gpd1, P13707); Glycerol-3-phosphate dehydrogenase [NAD(+)], cytoplasmic (Gpd1, Q5DTS5); Glycerol-3-phosphate acyltransferase; 1-acyl-sn-glycerol-3-phosphate acyltransferase

Genes in the diagram:
Gpam, Agpat1, Lpin1, Dgat1

Metabolites:
Coenzyme A; DG(18:1(9Z)/14:0/0:0); Dihomo-γ-Linolenoyl-CoA; Dihydroxyacetone phosphate; Glycerol 3-phosphate; Hydrogen Ion; LysoPA(18:1(9Z)/0:0); NAD; NADH; Oleoyl-CoA; PA(18:1(9Z)/14:0); Phosphate; Tetradecanoyl-CoA ; TG(18:1(9Z)/14:0/20:3(8Z,11Z,14Z)); Water

Reactions among these elements:
1. Dihydroxyacetone phosphate + NADH => Glycerol 3-phosphate + NAD; enzyme: Glycerol-3-phosphate dehydrogenase [NAD(+)], cytoplasmic (Gpd1)
2. Oleoyl-CoA + Glycerol 3-phosphate => Coenzyme A + LysoPA(18:1(9Z)/0:0); enzyme: Glycerol-3-phosphate acyltransferase (Gpam), glycerol-3-phosphate acyltransferase
3. LysoPA(18:1(9Z)/0:0) + Tetradecanoyl-CoA  => Coenzyme A + PA(18:1(9Z)/14:0); enzyme: 1-Acyl-sn-glycerol-3-phosphate acyltransferase
4. PA(18:1(9Z)/14:0) + Water => DG(18:1(9Z)/14:0/0:0) + Phosphate; enzyme: Phosphatidate phosphatase
5. DG(18:1(9Z)/14:0/0:0) + Dihomo-γ-Linolenoyl-CoA => TG(18:1(9Z)/14:0/20:3(8Z,11Z,14Z)) + Coenzyme A; enzyme: Diacylglycerol O-acyltransferase